Cardiolipin Biosynthesis CL(10:0/23:0/a-25:0/a-25:0) (SMP0179141)

Organism: Homo sapiens
Category: Metabolite Pathway / Metabolic

Summary:
Cardiolipin (CL) is an important component of the inner mitochondrial membrane where it constitutes about 20% of the total lipid composition. It is essential for the optimal function of numerous enzymes that are involved in mitochondrial energy metabolism (Wikipedia). Cardiolipin biosynthesis occurs mainly in the mitochondria, but there also exists an alternative synthesis route for CDP-diacylglycerol that takes place in the endoplasmic reticulum. This second route may supplement this pathway. All membrane-localized enzymes are coloured dark green in the image. First, dihydroxyacetone phosphate (or glycerone phosphate) from glycolysis is used by the cytosolic enzyme glycerol-3-phosphate dehydrogenase [NAD(+)] to synthesize sn-glycerol 3-phosphate. Second, the mitochondrial outer membrane enzyme glycerol-3-phosphate acyltransferase esterifies an acyl-group to the sn-1 position of sn-glycerol 3-phosphate to form 1-acyl-sn-glycerol 3-phosphate (lysophosphatidic acid or LPA). Third, the enzyme 1-acyl-sn-glycerol-3-phosphate acyltransferase converts LPA into phosphatidic acid (PA or 1,2-diacyl-sn-glycerol 3-phosphate) by esterifying an acyl-group to the sn-2 position of the glycerol backbone. PA is then transferred to the inner mitochondrial membrane to continue cardiolipin synthesis. Fourth, magnesium-dependent phosphatidate cytidylyltransferase catalyzes the conversion of PA into CDP-diacylglycerol. Fifth, CDP-diacylglycerol--glycerol-3-phosphate 3-phosphatidyltransferase synthesizes phosphatidylglycerophosphate (PGP). Sixth, phosphatidylglycerophosphatase and protein-tyrosine phosphatase dephosphorylates PGP to form phosphatidylglycerol (PG). Last, cardiolipin synthase catalyzes the synthesis of cardiolipin by transferring a phosphatidyl group from a second CDP-diacylglycerol to PG. It requires a divalent metal cation cofactor.

References:
PMID 16678169, PMID 21173190, PMID 22409430, PMID 18238778, PMID 16460752, PMID 24549054, PMID 7772607, PMID 14702039, PMID 17974005